One subsystem of Listeria_monocytogenes_4a_L99 (opencobra/cobratoolbox), a genome-scale metabolic model of Listeria monocytogenes: 16 reactions and 25 genes.

- acetaldehyde + Coenzyme A + Nicotinamide adenine dinucleotide <-> Acetyl-CoA + proton + Nicotinamide adenine dinucleotide - reduced in the cytosol. acetaldehyde dehydrogenase (acetylating) (EC 1.2.1.10), encoded by 565047.3.peg.1717.
- Acetyl-CoA + Carboxybiotin-carboxyl-carrier protein -> Holocarboxylase (biotin covalent bound to Lys residue of apoC) + Malonyl-CoA in the cytosol. Acetyl-CoA:carbon-dioxide ligase (ADP-forming), encoded by 565047.3.peg.1652 and 565047.3.peg.1651.
- Acetyl-CoA + carbon dioxide + Reduced ferredoxin <-> Coenzyme A + Oxidized ferredoxin + proton + pyruvate in the cytosol. Pyruvate-flavodoxin oxidoreductase (EC 1.2.7.-), encoded by 565047.3.peg.848.
- 2 Ferricytochrome c + (S)-lactate <-> 2 Ferrocytochrome C + 2 proton + pyruvate in the cytosol. L-Lactate dehydrogenase, reversible, encoded by 565047.3.peg.227 or 565047.3.peg.1612 or 565047.3.peg.1746.
- Coenzyme A + pyruvate -> Acetyl-CoA + Formate in the cytosol. pyruvate formate lyase (EC 2.3.1.54), encoded by (565047.3.peg.2000 or 565047.3.peg.1484) or 565047.3.peg.1485.
- Acetyl-CoA + hydrogenphosphate <-> Acetyl phosphate + Coenzyme A in the cytosol. phosphotransacetylase (EC 2.3.1.8), encoded by 565047.3.peg.2193.
- acetate + ATP <-> Acetyl phosphate + ADP in the cytosol. acetate kinase (EC 2.7.2.1, 2.7.2.15), encoded by 565047.3.peg.1660.
- Water + pyruvate + Ubiquinone-8 -> acetate + carbon dioxide + Ubiquinol-8 in the cytosol. pyruvate oxidase, encoded by 565047.3.peg.749.
- D-Glyceraldehyde + proton + Nicotinamide adenine dinucleotide - reduced <-> Glycerol + Nicotinamide adenine dinucleotide in the cytosol. alcohol dehydrogenase (glycerol) (EC 1.1.1.21, 1.1.1.72), encoded by 565047.3.peg.1717 or 565047.3.peg.788 or 565047.3.peg.1168.
- butanol + Nicotinamide adenine dinucleotide <-> Butanal + proton + Nicotinamide adenine dinucleotide - reduced in the cytosol. alcohol dehydrogenase (butanol) (EC 1.1.1, 1.1.1.-), encoded by 565047.3.peg.576.
- glycerone + Phosphoenolpyruvate -> Dihydroxyacetone phosphate + pyruvate in the cytosol. Dihydroxyacetone phosphotransferase (EC 2.7.1.121), encoded by (565047.3.peg.368 or 565047.3.peg.2796) or (565047.3.peg.2797 or 565047.3.peg.372) or (565047.3.peg.2795 or 565047.3.peg.369) or (565047.3.peg.2797 or 565047.3.peg.372).
- Dihydroxyacetone phosphate -> methylglyoxal + hydrogenphosphate in the cytosol. Methylglyoxal Synthase (EC 4.2.3.3), encoded by 565047.3.peg.1989.
- Reduced glutathione + methylglyoxal -> (R)-S-lactoylglutathionate(1-) in the cytosol. Lactoylglutathione Lyase (EC 4.4.1.5), encoded by 565047.3.peg.2258.
- Water + (R)-S-lactoylglutathionate(1-) -> Reduced glutathione + proton + (R)-lactate in the cytosol. Hydroxyacylglutathione Hydrolase (EC 3.1.2.6), encoded by 565047.3.peg.2257.
- (S)-lactate + Ubiquinone-8 -> pyruvate + Ubiquinol-8 in the cytosol. L-Lactate dehydrogenase (ubiquinone) (EC 1.1.2.3), encoded by 565047.3.peg.227 or 565047.3.peg.1612 or 565047.3.peg.1746.
- (S)-lactate + Menaquinone 8 -> Menaquinol 8 + pyruvate in the cytosol. L-Lactate dehydrogenase (menaquinone) (EC 1.1.2.3), encoded by 565047.3.peg.227 or 565047.3.peg.1612 or 565047.3.peg.1746.

Subsystem: Pyruvate metabolism